One subsystem of AGORA2 Lachnobacterium bovis DSM 14045, a genome-scale metabolic model of Lachnobacterium bovis DSM 14045, version 2.01: 11 reactions and 8 genes.
Reactions are grouped by the subsystem they have in other AGORA2 strains.

1. NAD Kinase, EC 2.7.1.23
   ATP + NAD+ → ADP + H+ + NADP+  (cytoplasm)
   Genes: BLV79_RS00460

2. NAD kinase (dTTP), EC 2.7.1.23
   dTTP + NAD+ → dTDP + H+ + NADP+  (cytoplasm)
   Genes: BLV79_RS00460

3. Purine-Nucleoside Phosphorylase, EC 2.4.2.-, 2.4.2.1
   phosphate + N-Ribosylnicotinamide ⇌ H+ + Nicotinamide + alpha-D-Ribose 1-phosphate  (cytoplasm)
   Genes: BLV79_RS01970

4. nicotinamidase, EC 3.5.1.19
   H2O + Nicotinamide → Nicotinate + Ammonium  (cytoplasm)
   Genes: BLV79_RS06575

5. NAPRTase, EC 2.4.2.11
   H+ + Nicotinate + 5-Phospho-alpha-D-ribose 1-diphosphate → Nicotinate D-ribonucleotide + Diphosphate  (cytoplasm)
   Genes: BLV79_RS06570

6. Nicotinate-Nucleotide Adenylyltransferase, EC 2.7.7.1, 2.7.7.18
   ATP + H+ + Nicotinate D-ribonucleotide → Deamino-NAD+ + Diphosphate  (cytoplasm)
   Genes: BLV79_RS01330

7. NAD synthase (nh3), EC 6.3.1.5, 6.3.5.1
   ATP + Deamino-NAD+ + Ammonium → AMP + H+ + NAD+ + Diphosphate  (cytoplasm)
   Genes: BLV79_RS07440

8. NAD Synthase (Glutamine-Hydrolysing), EC 6.3.5.1
   ATP + Deamino-NAD+ + L-glutamine + H2O → AMP + L-glutamate + H+ + NAD+ + Diphosphate  (cytoplasm)
   Genes: BLV79_RS07440

9. Nicotinate-nucleotide dimethylbenzimidazole phosphoribosyltransferase, EC 2.4.2.21
   5,6-Dimethylbenzimidazole + Nicotinate D-ribonucleotide → N1-(5-Phospho-alpha-D-ribosyl)-5,6-dimethylbenzimidazole + H+ + Nicotinate  (cytoplasm)
   Genes: BLV79_RS11260

10. nucleotide phosphatase, EC 2.4.2.1
   H+ + Nicotinate + alpha-D-Ribose 1-phosphate ⇌ Nicotinate D-ribonucleoside + phosphate  (cytoplasm)
   Genes: BLV79_RS01970

11. quinolinate synthase, EC 4.1.99.-
   Dihydroxyacetone phosphate + Iminoaspartate → 2 H2O + phosphate + quinolinate(2-)  (cytoplasm)
   Genes: BLV79_RS09765

Subsystem: NAD metabolism